L-threonine degradation I in an organism or community that the file does not name
Subsystem of bin_003 (David-Lee86/min-com-choc), a genome-scale metabolic model of an organism or community that the file does not name. It holds 6 reactions and 6 genes.

reaction | equation | compartment | EC | gene rule | PMID
PROPKIN-RXN: acetate kinase | propanoate + ATP <-> propanoyl phosphate + ADP | cytosol | - | (bin_003_contig9_201540_202622_+) or (bin_003_contig3_183202_184380_+) | -
RXN-15122 | L-threonine -> (2Z)-2-aminobut-2-enoate + H2O + H+ | cytosol | - | - | -
RXN-15121 | (2Z)-2-aminobut-2-enoate -> 2-iminobutanoate | cytosol | - | - | -
RXN-15123 | 2-iminobutanoate + H2O + H+ -> 2-oxobutanoate + ammonium | cytosol | - | (bin_003_contig12_309565_309696_+) or (bin_003_contig5_91070_91456_+) or (bin_003_contig7_167609_168001_+) or (bin_003_contig12_309359_309544_+) | -
KETOBUTFORMLY-RXN: Acetyl-CoA:formate C-acetyltransferase | 2-oxobutanoate + coenzyme A -> propanoyl-CoA + formate | cytosol | - | - | -
PTAALT-RXN: acetyl-CoA:phosphate acetyltransferase | propanoyl-CoA + phosphate -> propanoyl phosphate + coenzyme A | cytosol | - | - | -